One subsystem of KEGG-1 (Salb-GEM), a genome-scale metabolic model of Streptomyces albus J1074: 13 reactions and 16 genes.

- 2 L-Glutamate + 2 Oxidized ferredoxin <-> 2-Oxoglutarate + L-Glutamine + 2 H+ + 2 Reduced ferredoxin in the system. L-glutamate:ferredoxin oxidoreductase (transaminating) (EC 1.4.7.1), encoded by WP_015508038.1. Included by getKEGGModelFromOrganism (using HMMs)
- NAD+ + 2 L-Glutamate <-> NADH + 2-Oxoglutarate + L-Glutamine + H+ in the system. L-glutamate:NAD+ oxidoreductase (transaminating) (EC 1.4.1.14), encoded by WP_015508038.1 or WP_003947522.1. Included by getKEGGModelFromOrganism (using HMMs)
- NADP+ + 2 L-Glutamate <-> NADPH + 2-Oxoglutarate + L-Glutamine + H+ in the system. L-Glutamate:NADP+ oxidoreductase (transaminating) (EC 1.4.1.13), encoded by WP_015508038.1 or WP_003947522.1. Included by getKEGGModelFromOrganism (using HMMs)
- H2O + NAD+ + L-Glutamate <-> NADH + Ammonia + 2-Oxoglutarate + H+ in the system. L-glutamate:NAD+ oxidoreductase (deaminating) (EC 1.4.1.2, 1.4.1.3), encoded by WP_003950470.1. Included by getKEGGModelFromOrganism (using HMMs)
- H2O + NADP+ + L-Glutamate <-> NADPH + Ammonia + 2-Oxoglutarate + H+ in the system. L-Glutamate:NADP+ oxidoreductase (deaminating) (EC 1.4.1.3, 1.4.1.4, 1.4.1.13), encoded by WP_003949116.1 or WP_015508038.1 or WP_003947522.1. Included by getKEGGModelFromOrganism (using HMMs)
- ATP + Ammonia + L-Glutamate <-> ADP + Orthophosphate + L-Glutamine in the system. L-Glutamate:ammonia ligase (ADP-forming) (EC 6.3.1.2), encoded by WP_003947745.1 or WP_015507994.1 or WP_003947167.1. Included by getKEGGModelFromOrganism (using HMMs)
- Oxygen + Reduced FMN + Ethylnitronate -> H2O + FMN + Acetaldehyde + Nitrite in the system. ethylnitronate:oxygen 2-oxidoreductase (nitrite-forming) (EC 1.13.12.16), encoded by WP_003947989.1. Included by getKEGGModelFromOrganism (using HMMs)
- 2 H2O + 3 NAD+ + Ammonia <-> 3 NADH + 3 H+ + Nitrite in the system. ammonia:NAD+ oxidoreductase (EC 1.7.1.4, 1.7.1.15), encoded by WP_003951585.1. Included by getKEGGModelFromOrganism (using HMMs)
- H2O + Acceptor + Nitrite <-> Reduced acceptor + Nitrate in the system. nitrite:acceptor oxidoreductase (EC 1.7.99.-), encoded by WP_003951941.1 or WP_008410878.1 or WP_003951938.1. Included by getKEGGModelFromOrganism (using HMMs)
- Nitrate + Hydroquinone (C15603) <-> H2O + Nitrite + Quinone in the system. nitrite:quinone oxidoreductase (EC 1.7.5.1), encoded by WP_003951941.1 or WP_008410878.1 or WP_003951938.1. Included by getKEGGModelFromOrganism (using HMMs)
- ADP + Carbamoyl phosphate -> ATP + Carbamate in the system. ATP:carbamate phosphotransferase (EC 2.7.2.2, 6.3.5.5), encoded by WP_003947027.1 or WP_015508170.1. Included by getKEGGModelFromOrganism (using HMMs)
- Carbamate -> CO2 + Ammonia in the system. carbamate hydro-lyase (EC 3.5.1.110, 4.2.1.104), no gene assigned. Included by getKEGGModelFromOrganism (using HMMs). Spontaneous reaction
- H2O + CO2 -> H+ + HCO3- in the system. carbonate hydro-lyase (carbon-dioxide-forming) (EC 4.2.1.1), encoded by WP_015507462.1 or WP_003949845.1. Included by getKEGGModelFromOrganism (using HMMs)

Genes: WP_015508038.1, WP_003947989.1, WP_003947522.1, WP_003950470.1, WP_003949116.1, WP_003947745.1, WP_015507994.1, WP_003947167.1, WP_003951585.1, WP_003951941.1, WP_008410878.1, WP_003951938.1, WP_003947027.1, WP_015508170.1, WP_015507462.1, WP_003949845.1

Subsystem: Nitrogen metabolism